Cholesterol metabolism in Streptococcus mutans TCI 228
Subsystem of AGORA2 Streptococcus mutans TCI 228, a genome-scale metabolic model of Streptococcus mutans TCI 228, version 2.01. It holds 3 reactions and 2 genes.

reaction | equation | compartment | EC | gene rule | PMID
DMATT: Dimethylallyltranstransferase | Dimethylallyl diphosphate + Isopentenyl diphosphate => Geranyl diphosphate + Diphosphate | cytosol | 2.5.1.1 | KAG_RS0102535 and unknown genes | -
GRTT: Geranyltranstransferase | Geranyl diphosphate + Isopentenyl diphosphate => Farnesyl diphosphate + Diphosphate | cytosol | 2.5.1.10 | (unknown gene and KAG_RS0102535 and unknown genes or KAG_RS0102535 | -
FT: Farnesyltranstransferase (Trans, Trans, Cis-Geranylgeranyl Diphosphate-Generating) | Farnesyl diphosphate + Isopentenyl diphosphate => Diphosphate + trans,trans,cis-Geranylgeranyl diphosphate | cytosol | 2.5.1.- | KAG_RS0107790 | -